One subsystem of filtered-Reactions.tbl (DriesClose/Validation-PaRMMoSaHN), a genome-scale metabolic model of an organism or community that the file does not name: 4 reactions and 2 genes.

1. ATP:nicotinamide-nucleotide adenylyltransferase, EC 2.7.7.18
   ATP + Nicotinamide ribonucleotide <=> PPi + NAD  (cytosol)
   Genes: EGBHEG_25400
   KEGG R00137; MetaNetX MNXR95841

2. ATP:nicotinamide-nucleotide adenylyltransferase, EC 2.7.7.18
   ATP + Nicotinate ribonucleotide <=> PPi + Deamido-NAD  (cytosol)
   Genes: EGBHEG_25400
   KEGG R03005; MetaNetX MNXR101978

3. deamido-NAD+:ammonia ligase (AMP-forming), EC 6.3.5.1
   NH3 + ATP + Deamido-NAD => PPi + 2 H+ + NAD + AMP  (cytosol)
   Genes: EGBHEG_18740
   KEGG R00189; MetaNetX MNXR101897

4. Deamido-NAD+:L-glutamine amido-ligase (AMP-forming), EC 6.3.5.1
   H2O + ATP + L-Glutamine + Deamido-NAD => PPi + 2 H+ + NAD + L-Glutamate + AMP  (cytosol)
   Genes: EGBHEG_18740
   KEGG R00257; MetaNetX MNXR97678

Genes: EGBHEG_25400, EGBHEG_18740

Subsystem: NAD salvage pathway II (PNC IV cycle)